Pathway: Biosynthesis of secondary metabolites - Alteromonas sp. D210916BOD_24 (part 2 of 2)
KEGG pathway altd01110
Organism: Alteromonas sp. D210916BOD_24 (Prokaryotes > Bacteria > other Gammaproteobacteria > Alteromonas)
Derived from the reference map by orthology, which does not show that the pathway is active here.
Only part of this genome's gene assignments is listed here.

Further reactions:
Indoleglycerol phosphate <=> Indole. Indoleglycerol phosphate <=> Indole + D-Glyceraldehyde 3-phosphate (R02340, EC 4.2.1.20). Catalysed by tryptophan synthase alpha chain: trpA (D210916_19860).
L-Methionine <=> S-Adenosyl-L-methionine. Orthophosphate + Diphosphate + S-Adenosyl-L-methionine <=> ATP + L-Methionine + H2O (R00177, EC 2.5.1.6). Catalysed by S-adenosylmethionine synthetase: metK (D210916_04840).
Indoleglycerol phosphate <=> L-Tryptophan. L-Serine + Indoleglycerol phosphate <=> L-Tryptophan + D-Glyceraldehyde 3-phosphate + H2O (R02722, EC 4.2.1.20). Catalysed by tryptophan synthase alpha chain: trpA.
3-Methyl-2-oxobutanoic acid <=> 2-Dehydropantoate. 5,10-Methylenetetrahydrofolate + 3-Methyl-2-oxobutanoic acid + H2O <=> Tetrahydrofolate + 2-Dehydropantoate (R01226, EC 2.1.2.11). Catalysed by 3-methyl-2-oxobutanoate hydroxymethyltransferase: panB (D210916_28580).
L-Aspartate <=> beta-Alanine. L-Aspartate <=> beta-Alanine + CO2 (R00489, EC 4.1.1.11). Catalysed by aspartate 1-decarboxylase: panP (D210916_28600).
(R)-Pantoate + beta-Alanine <=> Pantothenate. ATP + (R)-Pantoate + beta-Alanine <=> AMP + Diphosphate + Pantothenate (R02473, EC 6.3.2.1). Catalysed by pantoate--beta-alanine ligase: panC (D210916_28590).
L-Arogenate <=> L-Phenylalanine. L-Arogenate <=> L-Phenylalanine + H2O + CO2 (R00691, EC 4.2.1.51). Catalysed by chorismate mutase / prephenate dehydratase: pheA.
L-Glutamate + L-Cysteine => gamma-L-Glutamyl-L-cysteine. ATP + L-Glutamate + L-Cysteine <=> ADP + Orthophosphate + gamma-L-Glutamyl-L-cysteine (R00894, EC 6.3.2.2). Catalysed by glutamate---cysteine ligase: gshA (D210916_21730).
trans,trans-Farnesyl diphosphate <=> di-trans,poly-cis-Undecaprenyl diphosphate. trans,trans-Farnesyl diphosphate + 8 Isopentenyl diphosphate <=> di-trans,poly-cis-Undecaprenyl diphosphate + 8 Diphosphate (R06447, EC 2.5.1.31). Catalysed by undecaprenyl diphosphate synthase: uppS (D210916_23700).
trans,trans-Farnesyl diphosphate <=> all-trans-Octaprenyl diphosphate. trans,trans-Farnesyl diphosphate + 5 Isopentenyl diphosphate <=> all-trans-Octaprenyl diphosphate + 5 Diphosphate (R09248, EC 2.5.1.90). Catalysed by octaprenyl-diphosphate synthase: ispB (D210916_02440).
Acetyl-CoA <=> Malonyl-CoA. ATP + Acetyl-CoA + HCO3- <=> ADP + Orthophosphate + Malonyl-CoA (R00742, EC 6.4.1.2). Catalysed by acetyl-CoA carboxylase, biotin carboxylase subunit: accC (D210916_30990); acetyl-CoA carboxylase carboxyl transferase subunit beta: accD (D210916_10480); acetyl-CoA carboxylase biotin carboxyl carrier protein: accB (D210916_30980).
Acetate <=> Acetyl-CoA. ATP + Acetate + CoA <=> AMP + Diphosphate + Acetyl-CoA (R00235, EC 6.2.1.1). Catalysed by acetyl-CoA synthetase: acs (D210916_27120).
cis-beta-D-Glucosyl-2-hydroxycinnamate <=> cis-2-Hydroxycinnamate. cis-beta-D-Glucosyl-2-hydroxycinnamate + H2O <=> cis-2-Hydroxycinnamate + D-Glucose (R04998, EC 3.2.1.21). Catalysed by beta-glucosidase: D210916_29840.
Oxaloacetate <=> Phosphoenolpyruvate. ATP + Oxaloacetate <=> ADP + Phosphoenolpyruvate + CO2 (R00341, EC 4.1.1.49). Catalysed by phosphoenolpyruvate carboxykinase (ATP): D210916_31290.
Pyruvate <=> Phosphoenolpyruvate. ATP + Pyruvate + H2O <=> AMP + Phosphoenolpyruvate + Orthophosphate (R00199, EC 2.7.9.2). Catalysed by pyruvate, water dikinase: ppsA (D210916_13140).
Pyruvate <=> Phosphoenolpyruvate. ATP + Pyruvate <=> ADP + Phosphoenolpyruvate (R00200, EC 2.7.1.40). Catalysed by pyruvate kinase: pyk (D210916_11590).
Pyruvate <=> Acetyl-CoA. Pyruvate + CoA + NAD+ <=> Acetyl-CoA + CO2 + NADH + H+ (R00209, EC 1.2.1.104). Catalysed by pyruvate dehydrogenase E1 component: aceE (D210916_06630); dihydrolipoyl dehydrogenase: lpdA; pyruvate dehydrogenase E2 component (dihydrolipoyllysine-residue acetyltransferase): aceF (D210916_06640).
Sinapyl alcohol <=> Syringyl lignin (R03919, EC 1.11.1.21). Catalysed by catalase-peroxidase: katG_1 (D210916_25730), katG_2 (D210916_26880).
L-Tyrosine <=> 3-(4-Hydroxyphenyl)pyruvate. L-Tyrosine + 2-Oxoglutarate <=> 3-(4-Hydroxyphenyl)pyruvate + L-Glutamate (R00734, EC 2.6.1.9). Catalysed by histidinol-phosphate aminotransferase: hisC_1, hisC_2.
Coniferyl alcohol <=> Guaiacyl lignin (R02596, EC 1.11.1.21). Catalysed by catalase-peroxidase: katG_1, katG_2.
4-Coumaryl alcohol <=> p-Hydroxyphenyl lignin (R04007, EC 1.11.1.21). Catalysed by catalase-peroxidase: katG_1, katG_2.
Dimethylallyl diphosphate <=> tRNA containing 6-isopentenyladenosine. Dimethylallyl diphosphate + tRNA adenine <=> Diphosphate + tRNA containing 6-isopentenyladenosine (R01122, EC 2.5.1.75). Catalysed by tRNA dimethylallyltransferase: miaA (D210916_29400).
Menaquinone <=> Menaquinol. Menaquinone + H+ + NADH <=> Menaquinol + NAD+ (R02964, EC 1.6.5.2). Catalysed by NAD(P)H dehydrogenase (quinone): wrbA_1 (D210916_16220), wrbA_2 (D210916_22670).
Phylloquinol <=> Phylloquinone. Phylloquinone + NADH + H+ <=> Phylloquinol + NAD+ (R03816, EC 1.6.5.2). Catalysed by NAD(P)H dehydrogenase (quinone): wrbA_1, wrbA_2.
2-Oxoglutarate <=> Succinyl-CoA. 2-Oxoglutarate + CoA + NAD+ <=> Succinyl-CoA + CO2 + NADH + H+ (R08549, EC 1.2.1.105). Catalysed by dihydrolipoyl dehydrogenase: lpdA; 2-oxoglutarate dehydrogenase E2 component (dihydrolipoamide succinyltransferase): odhB (D210916_14250).
L-Glutamate <=> 2-Oxoglutarate. 2 L-Glutamate + NADP+ <=> L-Glutamine + 2-Oxoglutarate + NADPH + H+ (R00114, EC 1.4.1.13). Catalysed by glutamate synthase (NADPH) large chain: gltB (D210916_24730).
L-Glutamate <=> L-Glutamyl 5-phosphate. ATP + L-Glutamate <=> ADP + L-Glutamyl 5-phosphate (R00239, EC 2.7.2.11). Catalysed by glutamate 5-kinase: proB_1 (D210916_13760), proB_2 (D210916_32060).
L-Glutamate <=> N-Acetyl-L-glutamate. Acetyl-CoA + L-Glutamate <=> CoA + N-Acetyl-L-glutamate (R00259, EC 2.3.1.1). Catalysed by amino-acid N-acetyltransferase: argA (D210916_01290).
N-Acetyl-L-glutamate <=> N-Acetyl-L-glutamate 5-phosphate. ATP + N-Acetyl-L-glutamate <=> ADP + N-Acetyl-L-glutamate 5-phosphate (R02649, EC 2.7.2.8). Catalysed by acetylglutamate kinase: argB (D210916_01330).
Uroporphyrinogen I <=> Coproporphyrinogen I. Uroporphyrinogen I <=> Coproporphyrinogen I + 4 CO2 (R04972, EC 4.1.1.37). Catalysed by uroporphyrinogen decarboxylase: hemE.
Heme <=> Heme O. Heme + H2O + trans,trans-Farnesyl diphosphate <=> Heme O + Diphosphate (R07411, EC 2.5.1.141). Catalysed by heme o synthase: cyoE (D210916_31780).
3-Phospho-D-glycerate <=> 3-Phospho-D-glyceroyl phosphate. ATP + 3-Phospho-D-glycerate <=> ADP + 3-Phospho-D-glyceroyl phosphate (R01512, EC 2.7.2.3). Catalysed by phosphoglycerate kinase: D210916_04870.
L-Serine <=> O-Phospho-L-serine. O-Phospho-L-serine + H2O <=> L-Serine + Orthophosphate (R00582, EC 3.1.3.3). Catalysed by phosphoserine phosphatase: serB (D210916_09210).
O-Phospho-L-serine <=> 3-Phosphonooxypyruvate. O-Phospho-L-serine + 2-Oxoglutarate <=> 3-Phosphonooxypyruvate + L-Glutamate (R04173, EC 2.6.1.52). Catalysed by phosphoserine aminotransferase: serC (D210916_16010).
2-(2'-Methylthio)ethylmalic acid <=> 3-(2'-Methylthio)ethylmalic acid (R08620, EC 4.2.1.170). Catalysed by 3-isopropylmalate/(R)-2-methylmalate dehydratase large subunit: leuC_1, leuC_2, leuC_3.
2-Phospho-D-glycerate <=> Phosphoenolpyruvate. 2-Phospho-D-glycerate <=> Phosphoenolpyruvate + H2O (R00658, EC 4.2.1.11). Catalysed by enolase 1/2/3: eno (D210916_05790).
2-Phospho-D-glycerate <=> 3-Phospho-D-glycerate (R01518, EC 5.4.2.11). Catalysed by 2,3-bisphosphoglycerate-dependent phosphoglycerate mutase: gpmA (D210916_00020).
Ammonia <=> L-Glutamine. L-Glutamine + H2O <=> L-Glutamate + Ammonia (R00256, EC 3.5.1.2, 6.3.5.5). Catalysed by glutaminase: glsB (D210916_08200); carbamoyl-phosphate synthase large subunit: carB; carbamoyl-phosphate synthase small subunit: carA.
L-Proline <=> (S)-1-Pyrroline-5-carboxylate. L-Proline + NAD+ <=> (S)-1-Pyrroline-5-carboxylate + NADH + H+ (R01248, EC 1.5.1.2). Catalysed by pyrroline-5-carboxylate reductase: proC (D210916_24080).
L-Proline <=> (S)-1-Pyrroline-5-carboxylate. L-Proline + NADP+ <=> (S)-1-Pyrroline-5-carboxylate + NADPH + H+ (R01251, EC 1.5.1.2). Catalysed by pyrroline-5-carboxylate reductase: proC.
L-Proline <=> (S)-1-Pyrroline-5-carboxylate. L-Proline + Quinone <=> (S)-1-Pyrroline-5-carboxylate + Hydroquinone (R01253, EC 1.5.5.2). Catalysed by RHH-type transcriptional regulator, proline utilization regulon repressor / proline dehydrogenase / delta 1-pyrroline-5-carboxylate dehydrogenase: putA (D210916_02640).
ATP + Glycerol <=> ADP + sn-Glycerol 3-phosphate (R00847, EC 2.7.1.30). Catalysed by glycerol kinase: glpK (D210916_34840).
Phosphatidylserine <=> Phosphatidylethanolamine. Phosphatidylserine <=> Phosphatidylethanolamine + CO2 (R02055, EC 4.1.1.65). Catalysed by phosphatidylserine decarboxylase: asd_1 (D210916_01570).
1,2-Diacyl-sn-glycerol <=> Phosphatidate. ATP + 1,2-Diacyl-sn-glycerol <=> ADP + Phosphatidate (R02240, EC 2.7.1.107). Catalysed by diacylglycerol kinase (ATP): D210916_15300.
ADP <=> ATP. ATP + NDP <=> ADP + Nucleoside triphosphate (R00331, EC 2.7.4.6). Catalysed by nucleoside-diphosphate kinase: ndk (D210916_08510).
N-Acetyl-L-glutamate 5-semialdehyde <=> N-Acetyl-L-glutamate 5-phosphate. N-Acetyl-L-glutamate 5-semialdehyde + Orthophosphate + NADP+ <=> N-Acetyl-L-glutamate 5-phosphate + NADPH + H+ (R03443, EC 1.2.1.38). Catalysed by N-acetyl-gamma-glutamyl-phosphate reductase: argC (D210916_01340).
sn-Glycerol 3-phosphate <=> Glycerone phosphate. sn-Glycerol 3-phosphate + NAD+ <=> Glycerone phosphate + NADH + H+ (R00842, EC 1.1.1.94). Catalysed by glycerol-3-phosphate dehydrogenase (NAD(P)+): gpsA (D210916_01470).
sn-Glycerol 3-phosphate <=> Glycerone phosphate. sn-Glycerol 3-phosphate + NADP+ <=> Glycerone phosphate + NADPH + H+ (R00844, EC 1.1.1.94). Catalysed by glycerol-3-phosphate dehydrogenase (NAD(P)+): gpsA.
sn-Glycerol 3-phosphate <=> 1-Acyl-sn-glycerol 3-phosphate. sn-Glycerol 3-phosphate + Acyl-CoA <=> 1-Acyl-sn-glycerol 3-phosphate + CoA (R00851, EC 2.3.1.15). Catalysed by glycerol-3-phosphate O-acyltransferase: plsB (D210916_31890).
2-Polyprenyl-6-methoxyphenol <=> 2-Polyprenyl-6-methoxy-1,4-benzoquinone. 2-Polyprenyl-6-methoxyphenol + Oxygen <=> 2-Polyprenyl-6-methoxy-1,4-benzoquinone + H2O (R08773, EC 1.14.13.-). Catalysed by 2-octaprenyl-6-methoxyphenol hydroxylase: ubiH.
D-Fructose 6-phosphate <=> D-Fructose 1,6-bisphosphate. ATP + D-Fructose 6-phosphate <=> ADP + D-Fructose 1,6-bisphosphate (R00756, EC 2.7.1.11). Catalysed by 6-phosphofructokinase 1: pfkA (D210916_14690).
D-Glyceraldehyde 3-phosphate <=> Glycerone phosphate (R01015, EC 5.3.1.1). Catalysed by triosephosphate isomerase (TIM): tpiA (D210916_13640).
D-Glyceraldehyde 3-phosphate <=> 3-Phospho-D-glyceroyl phosphate. D-Glyceraldehyde 3-phosphate + Orthophosphate + NAD+ <=> 3-Phospho-D-glyceroyl phosphate + NADH + H+ (R01061, EC 1.2.1.12). Catalysed by glyceraldehyde 3-phosphate dehydrogenase (phosphorylating): D210916_11760.
D-Glyceraldehyde 3-phosphate + D-Fructose 6-phosphate <=> D-Erythrose 4-phosphate + D-Xylulose 5-phosphate. D-Fructose 6-phosphate + D-Glyceraldehyde 3-phosphate <=> D-Erythrose 4-phosphate + D-Xylulose 5-phosphate (R01067, EC 2.2.1.1). Catalysed by transketolase: tkt_1 (D210916_04850), tkt_2 (D210916_26280).
D-Glyceraldehyde 3-phosphate + Sedoheptulose 7-phosphate <=> D-Xylulose 5-phosphate + D-Ribose 5-phosphate. Sedoheptulose 7-phosphate + D-Glyceraldehyde 3-phosphate <=> D-Ribose 5-phosphate + D-Xylulose 5-phosphate (R01641, EC 2.2.1.1). Catalysed by transketolase: tkt_1, tkt_2.
D-Ribose 5-phosphate <=> D-Ribulose 5-phosphate (R01056, EC 5.3.1.6). Catalysed by ribose 5-phosphate isomerase A: rpiA (D210916_06750).
D-Glyceraldehyde 3-phosphate + Sedoheptulose 7-phosphate <=> D-Erythrose 4-phosphate + D-Fructose 6-phosphate. Sedoheptulose 7-phosphate + D-Glyceraldehyde 3-phosphate <=> D-Erythrose 4-phosphate + D-Fructose 6-phosphate (R08575, EC 2.2.1.2). Catalysed by transaldolase: tal (D210916_24220).
2-Oxoadipate <=> Glutaryl-CoA. 2-Oxoadipate + CoA + NAD+ <=> Glutaryl-CoA + CO2 + NADH + H+ (R01933, EC 1.2.1.-). Catalysed by dihydrolipoyl dehydrogenase: lpdA; 2-oxoglutarate dehydrogenase E2 component (dihydrolipoamide succinyltransferase): odhB.
Indole <=> L-Tryptophan. L-Serine + Indole <=> L-Tryptophan + H2O (R00674, EC 4.2.1.20). Catalysed by tryptophan synthase alpha chain: trpA.
L-Arginine <=> Agmatine. L-Arginine <=> Agmatine + CO2 (R00566, EC 4.1.1.19). Catalysed by arginine decarboxylase: speA (D210916_30680).
Prephenate <=> 3-(4-Hydroxyphenyl)pyruvate. Prephenate + NAD+ <=> 3-(4-Hydroxyphenyl)pyruvate + CO2 + NADH + H+ (R01728, EC 1.3.1.12). Catalysed by chorismate mutase / prephenate dehydrogenase: tyrA.
D-Glucose 1-phosphate <=> alpha-D-Glucose 6-phosphate (R00959, EC 5.4.2.2). Catalysed by phosphoglucomutase: pgm (D210916_18740).
alpha-D-Glucose 6-phosphate <=> beta-D-Glucose 6-phosphate (R02739, EC 5.3.1.9). Catalysed by glucose-6-phosphate isomerase: pgi (D210916_24230).
beta-D-Glucose 6-phosphate <=> D-Glucono-1,5-lactone 6-phosphate. beta-D-Glucose 6-phosphate + NADP+ <=> D-Glucono-1,5-lactone 6-phosphate + NADPH + H+ (R02736, EC 1.1.1.363, 1.1.1.49). Catalysed by glucose-6-phosphate 1-dehydrogenase: zwf (D210916_11610).
D-Glucono-1,5-lactone 6-phosphate <=> 6-Phospho-D-gluconate. D-Glucono-1,5-lactone 6-phosphate + H2O <=> 6-Phospho-D-gluconate (R02035, EC 3.1.1.31). Catalysed by 6-phosphogluconolactonase: pgl (D210916_11620).
6-Phospho-D-gluconate <=> D-Ribulose 5-phosphate. 6-Phospho-D-gluconate + NADP+ <=> D-Ribulose 5-phosphate + CO2 + NADPH + H+ (R01528, EC 1.1.1.44). Catalysed by 6-phosphogluconate dehydrogenase: gndA (D210916_11730).
6-Phospho-D-gluconate <=> D-Ribulose 5-phosphate. 6-Phospho-D-gluconate + NAD+ <=> D-Ribulose 5-phosphate + CO2 + NADH + H+ (R10221, EC 1.1.1.343). Catalysed by 6-phosphogluconate dehydrogenase: gndA.
beta-D-Glucose 6-phosphate <=> D-Glucono-1,5-lactone 6-phosphate. beta-D-Glucose 6-phosphate + NAD+ <=> D-Glucono-1,5-lactone 6-phosphate + NADH + H+ (R10907, EC 1.1.1.363). Catalysed by glucose-6-phosphate 1-dehydrogenase: zwf.
alpha-D-Glucose 6-phosphate <=> beta-D-Fructose 6-phosphate (R02740, EC 5.3.1.9). Catalysed by glucose-6-phosphate isomerase: pgi.
alpha-D-Glucose 6-phosphate <=> D-Fructose 6-phosphate (R13199, EC 5.3.1.9). Catalysed by glucose-6-phosphate isomerase: pgi.
D-Glucose 1-phosphate <=> D-Glucose 6-phosphate (R08639, EC 5.4.2.2). Catalysed by phosphoglucomutase: pgm.
D-Glucose 6-phosphate <=> D-Glucose. ATP + D-Glucose <=> ADP + D-Glucose 6-phosphate (R00299, EC 2.7.1.2). Catalysed by glucokinase: glk (D210916_11640).
D-Glucose 6-phosphate <=> D-Fructose 6-phosphate (R00771, EC 5.3.1.9). Catalysed by glucose-6-phosphate isomerase: pgi.
1D-myo-Inositol 3-phosphate <=> myo-Inositol. 1D-myo-Inositol 3-phosphate + H2O <=> myo-Inositol + Orthophosphate (R01187, EC 3.1.3.25). Catalysed by myo-inositol-1(or 4)-monophosphatase: suhB (D210916_08380).
Starch <=> D-Glucose 1-phosphate. Starch + Orthophosphate <=> Amylose + D-Glucose 1-phosphate (R02111, EC 2.4.1.1). Catalysed by 4-alpha-glucanotransferase: malQ (D210916_11700); pullulanase: pulA (D210916_14320).
alpha,alpha-Trehalose <=> D-Glucose. alpha,alpha-Trehalose + H2O <=> 2 D-Glucose (R00010, EC 3.2.1.28). Catalysed by alpha,alpha-trehalase: D210916_35210.
L-Homoserine <=> O-Succinyl-L-homoserine. Succinyl-CoA + L-Homoserine <=> CoA + O-Succinyl-L-homoserine (R01777, EC 2.3.1.46). Catalysed by homoserine O-succinyltransferase/O-acetyltransferase: metA (D210916_22480).
Succinate <=> Succinyl-CoA. ATP + Succinate + CoA <=> ADP + Orthophosphate + Succinyl-CoA (R00405, EC 6.2.1.5). Catalysed by succinyl-CoA synthetase alpha subunit: sucD (D210916_14270); succinyl-CoA synthetase beta subunit: sucC (D210916_14260).
Succinate <=> Fumarate. Quinone + Succinate <=> Hydroquinone + Fumarate (R02164, EC 1.3.5.1). Catalysed by succinate dehydrogenase flavoprotein subunit: sdhA (D210916_14220); succinate dehydrogenase membrane anchor subunit: sdhD (D210916_14210).
Fe-coproporphyrin III <=> Coproporphyrin III. Fe-coproporphyrin III + 2 H+ <=> Coproporphyrin III + Fe2+ (R11329, EC 4.99.1.9). Catalysed by protoporphyrin/coproporphyrin ferrochelatase: hemH.
Aminofructose 6-phosphate <=> Iminoerythrose 4-phosphate. Aminofructose 6-phosphate + D-Ribose 5-phosphate <=> Iminoerythrose 4-phosphate + Sedoheptulose 7-phosphate (R06590, EC 2.2.1.1). Catalysed by transketolase: tkt_1, tkt_2.
IMP <=> 1-(5'-Phosphoribosyl)-5-formamido-4-imidazolecarboxamide. IMP + H2O <=> 1-(5'-Phosphoribosyl)-5-formamido-4-imidazolecarboxamide (R01127, EC 3.5.4.10). Catalysed by phosphoribosylaminoimidazolecarboxamide formyltransferase / IMP cyclohydrolase: purH (D210916_31100).
L-Asparagine <=> L-Aspartate. L-Asparagine + H2O <=> L-Aspartate + Ammonia (R00485, EC 3.5.1.1). Catalysed by L-asparaginase: ansA (D210916_13390).
Sulfate <=> Adenylyl sulfate. ATP + Sulfate <=> Diphosphate + Adenylyl sulfate (R00529, EC 2.7.7.4). Catalysed by sulfate adenylyltransferase subunit 2: cysD (D210916_21130).
5-Phosphoribosylamine <=> 5-Phospho-alpha-D-ribose 1-diphosphate. 5-Phosphoribosylamine + Diphosphate + L-Glutamate <=> L-Glutamine + 5-Phospho-alpha-D-ribose 1-diphosphate + H2O (R01072, EC 2.4.2.14). Catalysed by amidophosphoribosyltransferase: purF (D210916_10520).
Butanoyl-CoA <=> Crotonoyl-CoA. Butanoyl-CoA + NAD+ <=> Crotonoyl-CoA + NADH + H+ (R01171, EC 1.3.1.44). Catalysed by enoyl-[acyl-carrier protein] reductase / trans-2-enoyl-CoA reductase (NAD+): fabV (D210916_26850).
beta-D-Glucose <=> beta-D-Glucose 6-phosphate. ATP + beta-D-Glucose <=> ADP + beta-D-Glucose 6-phosphate (R01600, EC 2.7.1.2). Catalysed by glucokinase: glk.
Apo-[acyl-carrier protein] <=> Acyl-carrier protein. CoA + Apo-[acyl-carrier protein] <=> Adenosine 3',5'-bisphosphate + Acyl-carrier protein (R01625, EC 2.7.8.7). Catalysed by holo-[acyl-carrier protein] synthase: acpS (D210916_04020).
alpha-D-Glucose <=> alpha-D-Glucose 6-phosphate. ATP + alpha-D-Glucose <=> ADP + alpha-D-Glucose 6-phosphate (R01786, EC 2.7.1.2). Catalysed by glucokinase: glk.
(S)-3-Hydroxybutanoyl-CoA <=> Acetoacetyl-CoA. (S)-3-Hydroxybutanoyl-CoA + NAD+ <=> Acetoacetyl-CoA + NADH + H+ (R01975, EC 1.1.1.35). Catalysed by 3-hydroxyacyl-CoA dehydrogenase / enoyl-CoA hydratase / 3-hydroxybutyryl-CoA epimerase: fadJ (D210916_21000); 3-hydroxyacyl-CoA dehydrogenase / enoyl-CoA hydratase / 3-hydroxybutyryl-CoA epimerase / enoyl-CoA isomerase: fadB (D210916_02400).
Prunasin <=> Mandelonitrile. Prunasin + H2O <=> Mandelonitrile + D-Glucose (R02558, EC 3.2.1.21). Catalysed by beta-glucosidase: D210916_29840.
Prunasin <=> Amygdalin. Prunasin + D-Glucose <=> Amygdalin + H2O (R02985, EC 3.2.1.21). Catalysed by beta-glucosidase: D210916_29840.
(S)-3-Hydroxybutanoyl-CoA <=> Crotonoyl-CoA. (S)-3-Hydroxybutanoyl-CoA <=> Crotonoyl-CoA + H2O (R03026, EC 4.2.1.17). Catalysed by 3-hydroxyacyl-CoA dehydrogenase / enoyl-CoA hydratase / 3-hydroxybutyryl-CoA epimerase: fadJ; 3-hydroxyacyl-CoA dehydrogenase / enoyl-CoA hydratase / 3-hydroxybutyryl-CoA epimerase / enoyl-CoA isomerase: fadB.
5'-Phosphoribosylglycinamide <=> 5'-Phosphoribosyl-N-formylglycinamide. 10-Formyltetrahydrofolate + 5'-Phosphoribosylglycinamide <=> Tetrahydrofolate + 5'-Phosphoribosyl-N-formylglycinamide (R04325, EC 2.1.2.2). Catalysed by phosphoribosylglycinamide formyltransferase 1: purN (D210916_16270).
5'-Phosphoribosyl-N-formylglycinamide <=> 2-(Formamido)-N1-(5'-phosphoribosyl)acetamidine. ATP + 5'-Phosphoribosyl-N-formylglycinamide + L-Glutamine + H2O <=> ADP + Orthophosphate + 2-(Formamido)-N1-(5'-phosphoribosyl)acetamidine + L-Glutamate (R04463, EC 6.3.5.3). Catalysed by phosphoribosylformylglycinamidine synthase: purL (D210916_23510).
2-(Formamido)-N1-(5'-phosphoribosyl)acetamidine <=> Aminoimidazole ribotide. ATP + 2-(Formamido)-N1-(5'-phosphoribosyl)acetamidine <=> ADP + Orthophosphate + Aminoimidazole ribotide (R04208, EC 6.3.3.1). Catalysed by phosphoribosylformylglycinamidine cyclo-ligase: purM (D210916_16260).
1-(5-Phospho-D-ribosyl)-5-amino-4-imidazolecarboxylate <=> 1-(5'-Phosphoribosyl)-5-amino-4-(N-succinocarboxamide)-imidazole. ATP + 1-(5-Phospho-D-ribosyl)-5-amino-4-imidazolecarboxylate + L-Aspartate <=> ADP + Orthophosphate + 1-(5'-Phosphoribosyl)-5-amino-4-(N-succinocarboxamide)-imidazole (R04591, EC 6.3.2.6). Catalysed by phosphoribosylaminoimidazole-succinocarboxamide synthase: D210916_16120.
1-(5'-Phosphoribosyl)-5-amino-4-(N-succinocarboxamide)-imidazole <=> 1-(5'-Phosphoribosyl)-5-amino-4-imidazolecarboxamide. 1-(5'-Phosphoribosyl)-5-amino-4-(N-succinocarboxamide)-imidazole <=> Fumarate + 1-(5'-Phosphoribosyl)-5-amino-4-imidazolecarboxamide (R04559, EC 4.3.2.2). Catalysed by adenylosuccinate lyase: purB (D210916_13220).
1-(5'-Phosphoribosyl)-5-amino-4-imidazolecarboxamide <=> 1-(5'-Phosphoribosyl)-5-formamido-4-imidazolecarboxamide. 10-Formyltetrahydrofolate + 1-(5'-Phosphoribosyl)-5-amino-4-imidazolecarboxamide <=> Tetrahydrofolate + 1-(5'-Phosphoribosyl)-5-formamido-4-imidazolecarboxamide (R04560, EC 2.1.2.3). Catalysed by phosphoribosylaminoimidazolecarboxamide formyltransferase / IMP cyclohydrolase: purH.
(2S,3S)-3-Hydroxy-2-methylbutanoyl-CoA <=> 2-Methylacetoacetyl-CoA. (2S,3S)-3-Hydroxy-2-methylbutanoyl-CoA + NAD+ <=> 2-Methylacetoacetyl-CoA + NADH + H+ (R04203, EC 1.1.1.35). Catalysed by 3-hydroxyacyl-CoA dehydrogenase / enoyl-CoA hydratase / 3-hydroxybutyryl-CoA epimerase: fadJ; 3-hydroxyacyl-CoA dehydrogenase / enoyl-CoA hydratase / 3-hydroxybutyryl-CoA epimerase / enoyl-CoA isomerase: fadB.
(2S,3S)-3-Hydroxy-2-methylbutanoyl-CoA <=> 2-Methylbut-2-enoyl-CoA. (2S,3S)-3-Hydroxy-2-methylbutanoyl-CoA <=> 2-Methylbut-2-enoyl-CoA + H2O (R04204, EC 4.2.1.17). Catalysed by 3-hydroxyacyl-CoA dehydrogenase / enoyl-CoA hydratase / 3-hydroxybutyryl-CoA epimerase: fadJ; 3-hydroxyacyl-CoA dehydrogenase / enoyl-CoA hydratase / 3-hydroxybutyryl-CoA epimerase / enoyl-CoA isomerase: fadB.
UDP-glucose <=> D-Glucose 1-phosphate. UTP + D-Glucose 1-phosphate <=> Diphosphate + UDP-glucose (R00289, EC 2.7.7.9). Catalysed by UTP--glucose-1-phosphate uridylyltransferase: galU (D210916_06140).
Enzyme N6-(dihydrolipoyl)lysine + NAD+ <=> Enzyme N6-(lipoyl)lysine + NADH + H+ (R07618, EC 1.8.1.4). Catalysed by dihydrolipoyl dehydrogenase: lpdA.

Other genes on the map:
glpE (D210916_33300): thiosulfate sulfurtransferase [K02439; EC 2.8.1.1]
plsX (D210916_17180): phosphate acyltransferase [K03621; EC 2.3.1.274]

Modules complete in this genome:
Valine/isoleucine biosynthesis, pyruvate => valine / 2-oxobutanoate => isoleucine (M00019)
Shikimate pathway, phosphoenolpyruvate + erythrose-4P => chorismate (M00022)
Tryptophan biosynthesis, chorismate => tryptophan (M00023)
Histidine biosynthesis, PRPP => histidine (M00026)
Glyoxylate cycle (M00012)
Ubiquinone biosynthesis, prokaryotes, chorismate (+ polyprenyl-PP) => ubiquinol (M00117)
Heme biosynthesis, plants and bacteria, glutamate => heme (M00121)
Leucine biosynthesis, 2-oxoisovalerate => 2-oxoisocaproate (M00432)
dTDP-L-Rha biosynthesis, Glc-1P => dTDP-L-Rha (M00793)
